Tyrosine metabolism in Paludibacter propionicigenes (strain DSM 17365 / JCM 13257 / WB4)
Subsystem of Path2Models BMID000000140296, a genome-scale metabolic model of Paludibacter propionicigenes (strain DSM 17365 / JCM 13257 / WB4). It holds 4 reactions and 4 genes.
The model assigns no subsystems; reactions are grouped by the KEGG pathway of their KEGG reaction, so a group may be only a fragment of its pathway. Arrows are two-way because the pipeline did not curate directions.

1. L-tyrosine:2-oxoglutarate aminotransferase (MNXR32524_i), EC 2.6.1.1, 2.6.1.5, 2.6.1.57, 2.6.1.9
   2-oxoglutarate + L-tyrosine zwitterion ⇌ 3-(4-hydroxyphenyl)pyruvate + L-glutamate  (intracellular)
   Genes: Palpr_1065 or Palpr_2603 or Palpr_3041

2. L-Tyrosine:oxygen oxidoreductase (deaminating) (MNXR14134_i), EC 1.4.3.2
   H(+) + H2O + dioxygen + L-tyrosine zwitterion ⇌ H(+) + NH4(+) + 3-(4-hydroxyphenyl)pyruvate + hydrogen peroxide  (intracellular)
   Genes: Palpr_1065 or Palpr_2603 or Palpr_3041

3. L-tyrosine:pyruvate aminotransferase (MNXR18726_i), EC 2.6.1.58
   pyruvate + L-tyrosine zwitterion ⇌ 3-(4-hydroxyphenyl)pyruvate + L-alanine zwitterion  (intracellular)
   Genes: Palpr_1065 or Palpr_2603 or Palpr_3041

4. 4-fumarylacetoacetate fumarylhydrolase (MNXR2339_i), EC 3.7.1.2
   H2O + 4-fumarylacetoacetate(2-) ⇌ H(+) + acetoacetate + fumarate(2-)  (intracellular)
   Genes: MetaCyc_GHIQ_1345_MONOMER